Folate metabolism in Enterococcus faecalis T5
Subsystem of AGORA2 Enterococcus faecalis T5, a genome-scale metabolic model of Enterococcus faecalis T5, version 2.01. It holds 22 reactions and 15 genes.

1. 4-amino-4-deoxychorismate synthase, EC 2.6.1.85
   chorismate + L-glutamine -> 4-amino-4-deoxychorismate + L-glutamate  (cytosol)
   MetaNetX MNXR30623

2. 4-aminobenzoate synthase, EC 4.1.3.38
   4-amino-4-deoxychorismate -> 4-Aminobenzoate + H+ + Pyruvate  (cytosol)
   MetaNetX MNXR467

3. dihydropteroate synthase, EC 2.5.1.15
   2-Amino-4-hydroxy-6-hydroxymethyl-7,8-dihydropteridine + 4-Aminobenzoate -> Dihydropteroate + H2O  (cytosol)
   Genes: folP
   MetaNetX MNXR1587

4. dihydrofolate synthase, EC 6.3.2.12
   ATP + Dihydropteroate + L-glutamate -> ADP + 7,8-Dihydrofolate + H+ + phosphate  (cytosol)
   Genes: 1169293.3.2537_11_19.peg
   MetaNetX MNXR32670

5. dihydrofolate reductase, EC 1.5.1.3
   7,8-Dihydrofolate + NADP+ <-> Folate + NADPH  (cytosol)
   Genes: dfr
   MetaNetX MNXR2269

6. Dihydrofolate Reductase, EC 1.5.1.3
   7,8-Dihydrofolate + H+ + NADPH <-> NADP+ + 5,6,7,8-Tetrahydrofolate  (cytosol)
   Genes: 1169293.3.1558_12.peg or 1169293.3.460_12.peg
   Rhea 15012; KEGG R00939; MetaNetX MNXR97401

7. TetrahydrofolateL-glutamate gamma-ligase (ADP-forming), EC 6.3.2.17
   ATP + L-glutamate + 5,6,7,8-Tetrahydrofolate -> ADP + H+ + phosphate + Tetrahydrofolyl-[Glu](2)  (cytosol)
   Genes: 1169293.3.2537_11_19.peg
   MetaNetX MNXR82872

8. Formate-Tetrahydrofolate Ligase, EC 6.3.2.17
   ATP + Formate + 5,6,7,8-Tetrahydrofolate -> 10-Formyltetrahydrofolate + ADP + phosphate  (cytosol)
   Genes: WMS_RS11785
   MetaNetX MNXR2319

9. Folylpolyglutamate Synthetase (10Fthf), EC 6.3.2.17
   10-Formyltetrahydrofolate + ATP + 4 L-glutamate -> 10-formyltetrahydrofolate-[Glu](5) + ADP + 3 H2O + H+ + phosphate  (cytosol)
   Genes: WMS_RS16075 and WMS_RS16075
   MetaNetX MNXR81305

10. Methenyltetrahydrofolate Cyclohydrolase, EC 3.5.4.9
   H2O + 5,10-Methenyltetrahydrofolate <-> 10-Formyltetrahydrofolate + H+  (cytosol)
   Genes: WMS_RS11785 or (WMS_RS08400 and WMS_RS08400)
   Rhea 23703; KEGG R01655; MetaNetX MNXR101748

11. dihydropteroate synthase, EC 2.5.1.15
   2-Amino-4-hydroxy-6-hydroxymethyl-7,8-dihydropteridine diphosphate + 4-Aminobenzoate -> Dihydropteroate + Diphosphate  (cytosol)
   Genes: 1169293.3.169.peg
   MetaNetX MNXR69004

12. alkaline phosphatase (Dihydroneopterin), EC 3.1.3.1
   7,8-dihydroneopterin 3-triphosphate(4-) + 3 H2O -> Dihydroneopterin + 2 H+ + 3 phosphate  (cytosol)
   Genes: WMS_RS16195
   MetaNetX MNXR603

13. dihydroneopterin aldolase, EC 4.1.2.25
   Dihydroneopterin -> 2-Amino-4-hydroxy-6-hydroxymethyl-7,8-dihydropteridine + glycolaldehyde  (cytosol)
   Genes: 1169293.3.173_7.peg
   MetaNetX MNXR1567

14. 2-amino-4-hydroxy-6-hydroxymethyldihydropteridine diphosphokinase, EC 2.7.6.3
   2-Amino-4-hydroxy-6-hydroxymethyl-7,8-dihydropteridine + ATP -> 2-Amino-4-hydroxy-6-hydroxymethyl-7,8-dihydropteridine diphosphate + AMP + H+  (cytosol)
   Genes: 1169293.3.172.peg
   MetaNetX MNXR55638

15. Meso-diaminopimelate D-dehydrogenase, EC 1.4.1.16
   meso-2,6-Diaminoheptanedioate + H2O + NADP+ <-> H+ + L-2-Amino-6-oxopimelate + NADPH + Ammonium  (cytosol)
   Genes: 1169293.3.1484.peg
   MetaNetX MNXR93769

16. 5-Formethyltetrahydrofolate Cyclo-Ligase, EC 6.3.3.2
   5-formyltetrahydrofolate(2-) + ATP -> ADP + 5,10-Methenyltetrahydrofolate + phosphate  (cytosol)
   Genes: WMS_RS15675
   Rhea 10491; KEGG R02301; MetaNetX MNXR99668

17. Methylenetetrahydrofolate Dehydrogenase (NADP), EC 1.5.1.5
   5,10-Methylenetetrahydrofolate + NADP+ <-> 5,10-Methenyltetrahydrofolate + NADPH  (cytosol)
   Genes: WMS_RS08400 and WMS_RS08400
   Rhea 22815; KEGG R01220; MetaNetX MNXR101749

18. methylenetetrahydrofolate reductase NADPH2, EC 1.5.1.20
   5-Methyltetrahydrofolate + NADP+ <-> 2 H+ + 5,10-Methylenetetrahydrofolate + NADPH  (cytosol)
   MetaNetX MNXR3645

19. GTP 7, 8-8, 9-Dihydrolase, EC 3.5.4.16
   GTP + H2O -> Formamidopyrimidine nucleoside triphosphate  (cytosol)
   Genes: folE
   MetaNetX MNXR2834

20. Formamidopyrimidine Nucleoside Triphosphate 7, 8-8, 9-Dihydrolase, EC 3.5.4.16
   Formamidopyrimidine nucleoside triphosphate + H2O -> 2,5-Diaminopyrimidine nucleoside triphosphate + Formate + H+  (cytosol)
   Genes: folE
   MetaNetX MNXR85297

21. GTP 7, 8-8, 9-Dihydrolase, EC 3.5.4.16
   2,5-Diaminopyrimidine nucleoside triphosphate -> 2,5-Diamino-6-(5-triphosphoryl-3,4-trihydroxy-2-oxopentyl)- amino-4-oxopyrimidine  (cytosol)
   Genes: folE
   MetaNetX MNXR74388

22. 2-Amino-4-Hydroxy-6- (Erythro-1, 2, 3-Trihydroxypropyl) Dihydropteridine Triphosphate 7, 8-8, 9-Dihydrolase, EC 3.5.4.16
   7,8-dihydroneopterin 3-triphosphate(4-) + H2O -> 2,5-Diamino-6-(5-triphosphoryl-3,4-trihydroxy-2-oxopentyl)- amino-4-oxopyrimidine  (cytosol)
   Genes: folE
   MetaNetX MNXR74304

Genes: WMS_RS16195, 1169293.3.1484.peg, dfr, 1169293.3.1558_12.peg, 1169293.3.460_12.peg, 1169293.3.2537_11_19.peg, 1169293.3.173_7.peg, folP, 1169293.3.169.peg, WMS_RS16075, WMS_RS15675, WMS_RS11785, 1169293.3.172.peg, WMS_RS08400, folE